AGORA2 Escherichia coli DEC5D: Methionine and cysteine metabolism
Organism: Escherichia coli DEC5D
30 reactions and 41 genes.

1. homoserine O-succinyltransferase (HSST), EC 2.3.1.46
   L-homoserine + Succinyl-CoA -> CoA + O-Succinyl-L-homoserine  (cytosol)
   Genes: 868158.3.4983.peg
   MetaNetX MNXR3051

2. O-succinylhomoserine lyase reversible (SHSL1r), EC 4.2.99.9
   L-cysteine + O-Succinyl-L-homoserine <-> L-cystathionine + H+ + Succinate  (cytosol)
   Genes: BB99_RS01840 or WP_001419250.1
   MetaNetX MNXR15065

3. cystathionine b-lyase (CYSTL), EC 4.4.1.8
   L-cystathionine + H2O -> L-homocysteine + Ammonium + Pyruvate  (cytosol)
   Genes: 868158.3.3768_18.peg
   MetaNetX MNXR93712

4. Adenosylhomocysteinase (AHC), EC 3.3.1.1
   S-Adenosyl-L-homocysteine + H2O <-> Adenosine + L-homocysteine  (cytosol)
   Genes: WP_000891621.1
   MetaNetX MNXR578

5. Cystathionine Beta-Synthase (CYSTS), EC 4.2.1.22
   L-homocysteine + L-serine -> L-cystathionine + H2O  (cytosol)
   Genes: 868158.3.3091_5.peg or 868158.3.3098_7.peg
   Rhea 10115; KEGG R01290; MetaNetX MNXR97019

6. Methionine Synthase (METS), EC 2.1.1.13
   5-Methyltetrahydrofolate + L-homocysteine -> H+ + L-methionine + 5,6,7,8-Tetrahydrofolate  (cytosol)
   Genes: 868158.3.4991.peg
   Rhea 11175; KEGG R00946; MetaNetX MNXR101481

7. Methionine Adenosyltransferase (METAT), EC 2.5.1.6
   ATP + H2O + L-methionine -> S-Adenosyl-L-methionine + phosphate + Diphosphate  (cytosol)
   Genes: BB99_RS06770
   Rhea 21083; KEGG R00177; MetaNetX MNXR101407

8. Methyltransferase (5MTHCYST), EC 2.1.1.-
   5 Methyltetrahydropteroyltri L glutamate + S-Adenosyl-L-homocysteine + H+ <-> S-Adenosyl-L-methionine + Tetrahydropteroyltri L glutamate  (cytosol)
   Genes: WP_000153905.1 or BB99_RS01970
   MetaNetX MNXR29256

9. S-adenosyl-L-methionine:(S)-coclaurine-N-methyltransferase (AMETCMT)
   S-Adenosyl-L-methionine + (S)-Coclaurine <-> S-Adenosyl-L-homocysteine + H+ + (S)-N-Methylcoclaurine  (cytosol)
   Genes: BB99_RS13775 or WP_001286575.1

10. S-adenosylhomocysteine nucleosidase reversible (AHCYSNS_r), EC 3.2.2.9
   S-Adenosyl-L-homocysteine + H2O <-> Adenine + S-Ribosyl-L-homocysteine  (cytosol)
   Genes: BB99_RS21040 and BB99_RS21040
   MetaNetX MNXR579

11. S-ribosylhomocysteine cleavage enzyme (RHCCE), EC 4.4.1.21
   S-Ribosyl-L-homocysteine -> 4,5-dihydroxy-2,3-pentanedione + L-homocysteine  (cytosol)
   Genes: WP_001130215.1 or BB99_RS08000
   MetaNetX MNXR4623

12. 5 methyltetrahydropteroyltriglutamate homocysteine S methyltransferase (MTHPTGHM), EC 2.1.1.14
   5 Methyltetrahydropteroyltri L glutamate + L-homocysteine -> L-methionine + Tetrahydropteroyltri L glutamate  (cytosol)
   Genes: 868158.3.4685_18.peg
   MetaNetX MNXR7613

13. methionine g lyase (METGL), EC 4.4.1.11
   H2O + L-methionine -> 2-Oxobutanoate + Methanethiol + Ammonium  (cytosol)
   Genes: BB99_RS11730
   MetaNetX MNXR83302

14. O-succinylhomoserine lyase (elimination), reversible (SHSL4r), EC 4.2.99.9
   H2O + O-Succinyl-L-homoserine <-> 2-Oxobutanoate + H+ + Ammonium + Succinate  (cytosol)
   Genes: BB99_RS01840 or WP_001419250.1
   MetaNetX MNXR84197

15. L-methionine methanethiol-lyase (METML)
   L-methionine <-> 2-Aminobut-2-enoate + Methanethiol  (cytosol)
   Genes: BB99_RS11730

16. L-methionine-S-oxide reductase, reversible (METSOXR1r), EC 1.8.4.13, 1.8.4.14
   L-Methionine Sulfoxide + Reduced thioredoxin <-> H2O + L-methionine + Oxidized thioredoxin  (cytosol)
   Genes: BB99_RS22625
   MetaNetX MNXR83306

17. cysteine synthase (Thiosulfate) (CYSS3r), EC 2.5.1.47
   O-Acetyl-L-serine + Reduced thioredoxin + thiosulfate(2-) <-> Acetate + L-cysteine + H+ + Sulfite + Oxidized thioredoxin  (cytosol)
   Genes: BB99_RS09200
   MetaNetX MNXR82091

18. Cysteine Desulfhydrase (CYSDS), EC 4.4.1.1
   L-cysteine + H2O -> Hydrogen sulfide + Ammonium + Pyruvate  (cytosol)
   Genes: BB99_RS06150 or WP_001419198.1
   MetaNetX MNXR82085

19. cysteine synthase (CYSS), EC 2.5.1.47
   O-Acetyl-L-serine + Hydrogen sulfide -> Acetate + L-cysteine + H+  (cytosol)
   Genes: 868158.3.3091_5.peg or 868158.3.3098_7.peg
   MetaNetX MNXR30965

20. Cysteine Transaminase (CYSTA), EC 2.6.1.1, 2.6.1.3
   2-Oxoglutarate + L-cysteine <-> L-glutamate + 3-mercaptopyruvate  (cytosol)
   Genes: WP_000612039.1
   KEGG R00896; MetaNetX MNXR96990

21. 2-keto-4-methylthiobutyrate transamination (UNK3), EC 2.6.1.5, 2.6.1.57
   2-keto-4-methylthiobutyrate + L-glutamate -> 2-Oxoglutarate + L-methionine  (cytosol)
   Genes: BB99_RS18430
   KEGG R07396; MetaNetX MNXR95923

22. 3-Mercaptopyruvate:Cyanide Sulfurtransferase (HMR_6515), EC 2.8.1.2
   3-mercaptopyruvate + Sulfite -> Pyruvate + thiosulfate(2-)  (cytosol)
   Genes: BB99_RS17450 or WP_000951213.1
   Rhea 21743; KEGG R03105

23. 3-sulfolactate bisulfite-lyase (SLBSL)
   3-Sulfolactate <-> H+ + Pyruvate + Sulfite  (cytosol)
   Genes: BB99_RS13040 or WP_001237796.1

24. 3-Mercaptolactate:NAD+ Oxidoreductase (MCLOR), EC 1.1.1.27
   3-Mercaptolactate + NAD+ <-> H+ + 3-mercaptopyruvate + NADH  (cytosol)
   Genes: BB99_RS03195
   MetaNetX MNXR69411

25. 3-Mercaptopyruvate Sulfurtransferase (MCPST), EC 2.8.1.2
   hydrogen cyanide + 3-mercaptopyruvate -> H+ + Pyruvate + thiocyanate  (cytosol)
   Genes: BB99_RS17450 or WP_000951213.1
   KEGG R03106; MetaNetX MNXR101422

26. O-Acetyl-L-homoserine succinate-lyase (adding cysteine) (METB1), EC 2.5.1.48
   O-Acetyl-L-homoserine + L-cysteine -> Acetate + L-cystathionine + H+  (cytosol)
   Genes: 868158.3.4710.peg
   MetaNetX MNXR79604

27. S-adenosyl-L-methionine:S-adenosyl-L-methionine 3-amino-3-carboxypropyltransferase (AMTH3A3CPT)
   3 S-Adenosyl-L-methionine <-> 3 5-Methylthioadenosine + 4 H+ + Nicotianamine  (cytosol)
   Genes: BB99_RS09200

28. RE3009C
   Phosphoadenosine phosphosulfate + Reduced thioredoxin -> 2 H+ + adenosine 3,5-bismonophosphate(4-) + Sulfite + Oxidized thioredoxin  (cytosol)
   Genes: (BB99_RS07640 and unknown gene) or (WP_000534648.1 or WP_000526515.1 or WP_000213028.1)
   MetaNetX MNXR83571

29. Serine acetyltransferase (EC 2.3.1.30) (SERATi)
   Acetyl-CoA + L-serine -> O-Acetyl-L-serine + CoA  (cytosol)
   Genes: 868158.3.4417_1.peg or 868158.3.689_4.peg
   MetaNetX MNXR4808

30. L-Serine Ammonia-Lyase Ec:4.3.1.17 (r0060)
   L-serine -> Ammonium + Pyruvate  (cytosol)
   Genes: (WP_000624305.1 or WP_000622103.1) or ((BB99_RS12240 or BB99_RS05660 or BB99_RS07450) and (BB99_RS12240 or BB99_RS05660 or BB99_RS07450))
   MetaNetX MNXR84190